One subsystem of AUG15_reduced_model_CF_ZeLa_P2_Bio146 (LewisLabUCSD/iCHO3K), a genome-scale metabolic model of an organism or community that the file does not name: 1278 reactions and 122 genes (part 6 of 7).

947. 3-hydroxyacyl-CoA dehydratase (dimethyl-heptanoyl-CoA)
   h2o + 2,6-dimethyl-trans-2-heptenoyl coenzyme a <-> 3(s)-hydroxy-2(s),6-dimethyl-heptanoyl-coa  (mitochondrion)
   Genes: Hadha

948. 3-hydroxyacyl-CoA dehydrogenase (dimethyl-heptanoyl-CoA)
   NAD+ + 3(s)-hydroxy-2(s),6-dimethyl-heptanoyl-coa -> H+ + NADH + 3-oxo-(2s)-methylisocapryloyl-coa  (mitochondrion)
   Genes: Hadha

949. acetyl-CoA C-acyltransferase (dimethyl-heptanoyl-CoA)
   CoA + 3-oxo-(2s)-methylisocapryloyl-coa -> propanoyl-coa + 4-methyl-pentanoyl-coa  (mitochondrion)
   Genes: Scp2 or Scp2d1

950. acyl-CoA dehydrogenase (methyl-pentanoyl-CoA)
   FAD + 4-methyl-pentanoyl-coa -> FADH2 + 4-methyl-trans-2-pentenoyl coenzyme a  (mitochondrion)
   Genes: Acadl or Acadvl or Acad9

951. RE3185M
   FAD + 2(s),6-dimethyl-heptanoyl coenzyme a <-> FADH2 + 2,6-dimethyl-trans-2-heptenoyl coenzyme a  (mitochondrion)
   Genes: Acadm or Acadl or Acadsb or Acad11

952. Enoyl Coenzyme A Hydratase
   h2o + 2,6-dimethyl-trans-2-heptenoyl coenzyme a <-> 3(s)-hydroxy-2(s),6-dimethyl-heptanoyl coenzyme a  (mitochondrion)
   Genes: Echs1 or Hadha or Ehhadh

953. 3-Hydroxyacyl Coenzyme A Dehydrogenase
   NAD+ + 3(s)-hydroxy-2(s),6-dimethyl-heptanoyl coenzyme a <-> H+ + NADH + 3-oxo-(2s)-methylisocapryloyl coenzyme a  (mitochondrion)
   Genes: Hadha or Ehhadh or Hadh or Hsd17b10 or Hadhb

954. 3-Hydroxyacyl Coenzyme A Dehydrogenase
   NAD+ + 3(s)-hydroxy-4(r),8-dimethyl-nonanoyl coenzyme a <-> H+ + NADH + 3-oxo-4(r),8-dimethyl-nonanoyl-coa  (mitochondrion)
   Genes: Hadha or Ehhadh or Hadh or Hsd17b10 or Hadhb

955. Medium-Chain Acyl Coenzyme A Dehydrogenase
   FAD + 4,8 dimethylnonanoyl-coa <-> FADH2 + 4(r),8-dimethyl-trans-2-nonenoyl coenzyme a  (mitochondrion)
   Genes: Acadm or Acadl or Acadsb or Acad11

956. Enoyl Coenzyme A Hydratase
   h2o + 4(r),8-dimethyl-trans-2-nonenoyl coenzyme a <-> 3(s)-hydroxy-4(r),8-dimethyl-nonanoyl coenzyme a  (mitochondrion)
   Genes: Echs1 or Hadha or Ehhadh

957. Beta oxidation of fatty acid
   c8:1fatty acyl-carnitine, derived from c18:4 [peroxisome] -> c8:1fatty acyl-carnitine, derived from c18:4 [cytosol]

958. Beta oxidation of fatty acid
   c8:1fatty acyl-carnitine, derived from c18:4 [cytosol] -> c8:1fatty acyl-carnitine, derived from c18:4 [mitochondrion]
   Genes: Slc25a20

959. carnitine O-acetyltransferase, endolasmic reticulum, EC 2.3.1.7
   acetyl-coa + l-carnitine <-> CoA + o acetylcarnitine c9h17no4  (endoplasmic reticulum)
   Genes: Crat

960. carnitine O-aceyltransferase, mitochondrial, EC 2.3.1.7
   CoA + o acetylcarnitine c9h17no4 -> acetyl-coa + l-carnitine  (mitochondrion)
   Genes: Crat

961. Absorption Or Uptake of 13-Docosenoic Acid into Cells
   atp c10h12n5o13p3 [cytosol] + CoA [cytosol] + 13z)-13-docosenoic acid [extracellular space] -> amp c10h12n5o7p [cytosol] + diphosphate [cytosol] + Docosenoyl-CoA [cytosol]
   Genes: Slc27a1 or Slc27a2 or Slc27a3 or Slc27a4 or Slc27a5 or Slc27a6

962. acyl-coenzyme A thioesterase (n-C22:1CoA)
   h2o + Docosenoyl-CoA <-> H+ + CoA + 13z)-13-docosenoic acid  (cytosol)
   Genes: Acot7 or Acot11 or Acot13 or LOC100773433

963. fatty-acid--CoA ligase (n-C22:1)
   atp c10h12n5o13p3 + CoA + 13z)-13-docosenoic acid -> amp c10h12n5o7p + diphosphate + Docosenoyl-CoA  (cytosol)
   Genes: Acsl4 or Acsbg1 or Acsl3 or Acsbg2 or Slc27a2 or Acsl1 or Acsl6 or Acsl5

964. fatty-acid--CoA ligase (n-C18:12)
   CoA + atp c10h12n5o13p3 + trans-vaccenate -> diphosphate + amp c10h12n5o7p + cis-vaccenoyl CoA  (peroxisome)
   Genes: Acsl1 or Acsl3 or Acsl4 or Acsl5 or Acsl6 or Acsbg1 or Acsbg2 or LOC100773414

965. Acyl Coenzyme A Oxidase
   o2 + cis-vaccenoyl CoA -> hydrogen peroxide + (2E,9Z)-octadecadienoyl-CoA(4-)  (peroxisome)
   Genes: Acox3 or Acox1

966. fatty-acid--CoA ligase (n-C20:4)
   CoA + atp c10h12n5o13p3 + arachidonic acid -> diphosphate + amp c10h12n5o7p + c20:4-coa  (peroxisome)
   Genes: Acsl1 or Acsl5 or Acsl6

967. fatty-acid--CoA ligase (n-C20:5)
   CoA + atp c10h12n5o13p3 + 5,8,11,14,17-eicosapentenoic acid -> diphosphate + amp c10h12n5o7p + timnodonyl coenzyme a  (peroxisome)
   Genes: Acsl1 or Acsl3 or Acsl4 or Acsl6 or Acsbg1 or Acsbg2 or LOC100773414

968. fatty-acid--CoA ligase (n-C22:6)
   CoA + atp c10h12n5o13p3 + cervonic acid, c22:6 n-3 -> diphosphate + amp c10h12n5o7p + cervonyl coenzyme a  (peroxisome)
   Genes: Acsl3 or Acsl1

969. fatty-acid--CoA ligase (butanoate), mitochondrial, EC 6.2.1.2
   CoA + atp c10h12n5o13p3 + butyrate (n-c4:0) -> amp c10h12n5o7p + diphosphate + butanoyl-coa  (mitochondrion)
   Genes: Acss3 or LOC100767739 or LOC100767354 or Acsm3

970. Beta oxidation of long chain fatty acid
   h2o + CoA + NAD+ + FAD + 4,8 dimethylnonanoyl-coa -> acetyl-coa + H+ + NADH + FADH2 + 2,6 dimethylheptanoyl-coa  (mitochondrion)
   Genes: Acadm or Acadl or (Acadvl and Hadha and Hadhb and Decr1 and Eci1) or LOC100773350 or Eci2

971. Beta oxidation of long chain fatty acid (odd chain)
   h2o + CoA + NAD+ + FAD + c13:0 fatty acyl-coa -> acetyl-coa + H+ + NADH + FADH2 + c11:0 fatty acyl-coa  (mitochondrion)
   Genes: (Acadl or Acadm) and (Echs1 or Hadh) and Hadha and (Acaa2 or Hadhb)

972. Beta oxidation of long chain fatty acid (odd chain)
   h2o + CoA + NAD+ + FAD + c11:0 fatty acyl-coa -> acetyl-coa + H+ + NADH + FADH2 + c9:0 fatty acyl-coa  (mitochondrion)
   Genes: (Acadl or Acadm) and (Echs1 or Hadh or Hadha) and (Acaa2 or Hadhb)

973. Beta oxidation of long chain fatty acid (odd chain)
   h2o + CoA + NAD+ + FAD + c9:0 fatty acyl-coa -> acetyl-coa + H+ + NADH + FADH2 + c7:0 fatty acyl-coa  (mitochondrion)
   Genes: Acadm and Echs1 and Hadh and Acaa2

974. Beta oxidation of long chain fatty acid (odd chain)
   h2o + CoA + NAD+ + FAD + c7:0 fatty acyl-coa -> acetyl-coa + H+ + NADH + FADH2 + c5:0 fatty acyl-coa  (mitochondrion)
   Genes: Acadm and Echs1 and Hadh and Acaa2

975. Beta oxidation of long chain fatty acid (odd chain)
   h2o + CoA + NAD+ + FAD + c5:0 fatty acyl-coa -> acetyl-coa + H+ + NADH + FADH2 + propanoyl-coa  (mitochondrion)
   Genes: (Acads or Acadm or Acadsb or Acadl) and Hadha and Hadhb

976. Beta oxidation of long chain fatty acid
   h2o + o2 + CoA + NAD+ + tetracosatetraenoyl coenzyme a -> hydrogen peroxide + H+ + acetyl-coa + NADH + adrenyl coenzyme a  (peroxisome)
   Genes: Acox1 and (Hsd17b4 or Ehhadh) and (Scp2 or LOC100753943 or LOC100754813)

977. Beta oxidation of long chain fatty acid
   h2o + o2 + CoA + NAD+ + tetracosapentaenoyl coenzyme a, n-3 -> hydrogen peroxide + H+ + acetyl-coa + NADH + clupanodonyl coa  (peroxisome)
   Genes: Acox1 and (Hsd17b4 or Ehhadh) and (Scp2 or LOC100753943 or LOC100754813)

978. acyl-CoA dehydrogenase (n-3,C22:5)
   clupanodonyl coa + FAD -> FADH2 + 2-trans-7,10,13,16,19-all-cis-docosahexaenoyl-coa  (peroxisome)
   Genes: Acox1

979. 3-hydroxyacyl-CoA dehydratase (n-3,C22:5)
   h2o + 2-trans-7,10,13,16,19-all-cis-docosahexaenoyl-coa <-> 3(s)-hydroxy-docosa-7,10,13,16,19-all-cis-pentaenoyl-coa  (peroxisome)
   Genes: Hsd17b4 or Ehhadh

980. 3-hydroxyacyl-CoA dehydrogenase (n-3,C22:5)
   NAD+ + 3(s)-hydroxy-docosa-7,10,13,16,19-all-cis-pentaenoyl-coa -> H+ + NADH + 3-oxo-docosa-7,10,13,16,19-all-cis-pentaenoyl-coa  (peroxisome)
   Genes: Hsd17b4 or Ehhadh

981. acetyl-CoA C-acyltransferase (n-3,C22:5)
   CoA + 3-oxo-docosa-7,10,13,16,19-all-cis-pentaenoyl-coa -> acetyl-coa + timnodonyl coenzyme a  (peroxisome)
   Genes: LOC100754813 or LOC100753943

982. fatty acyl-CoA desaturase (n-C22:5CoA -> n-C22:6CoA)
   o2 + H+ + NADH + clupanodonyl coa -> 2 h2o + NAD+ + cervonyl coenzyme a  (peroxisome)
   Genes: Fads2 or Fads3

983. Beta oxidation of long chain fatty acid
   h2o + o2 + CoA + NAD+ + tetracosapentaenoyl coenzyme a, n-6 -> hydrogen peroxide + H+ + acetyl-coa + NADH + docosa-4,7,10,13,16-pentaenoyl coenzyme a  (peroxisome)
   Genes: Acox1 and (Hsd17b4 or Ehhadh) and (Scp2 or LOC100753943 or LOC100754813)

984. Beta oxidation of long chain fatty acid
   h2o + o2 + CoA + NAD+ + tetracosahexaenoyl coenzyme a -> hydrogen peroxide + H+ + acetyl-coa + NADH + cervonyl coenzyme a  (peroxisome)
   Genes: Acox1 and (Hsd17b4 or Ehhadh) and (Scp2 or LOC100753943 or LOC100754813)

985. Beta oxidation of long chain fatty acid
   h2o + o2 + CoA + NAD+ + hexacosanoyl coa n c260coa c47h82n7o17p3s -> hydrogen peroxide + H+ + acetyl-coa + NADH + Lignoceroyl coenzyme A  (peroxisome)
   Genes: Acox1 and (Hsd17b4 or Ehhadh) and (Scp2 or LOC100753943 or LOC100754813)

986. Carboxylic Acid:Coa Ligase (AMP-Forming)
   atp c10h12n5o13p3 + CoA + butyrate (n-c4:0) <-> amp c10h12n5o7p + diphosphate + butanoyl-coa  (cytosol)
   Genes: Acsm3 or LOC100767739 or LOC100755162

987. Long-Chain-Fatty-Acid Coenzyme A Ligase
   atp c10h12n5o13p3 + CoA + 11-cis-eicosenoate <-> amp c10h12n5o7p + diphosphate + 11-cis-eicosenoyl-coa  (cytosol)
   Genes: Acsl4 or Acsbg1 or Acsl3 or Acsbg2 or Slc27a2 or Acsl1 or Acsl6 or Acsl5

988. Long-Chain-Fatty-Acid Coenzyme A Ligase
   CoA + dodecanoic acid + atp c10h12n5o13p3 <-> amp c10h12n5o7p + lauroyl coenzyme a + diphosphate  (endoplasmic reticulum)
   Genes: Acsl4 or Acsbg1 or Acsl3 or Acsbg2 or Slc27a2 or Acsl1 or Acsl6 or Acsl5

989. Long-Chain-Fatty-Acid Coenzyme A Ligase
   CoA + tridecanoic acid + atp c10h12n5o13p3 <-> amp c10h12n5o7p + tridecanoyl coenzyme a + diphosphate  (endoplasmic reticulum)
   Genes: Acsl4 or Acsbg1 or Acsl3 or Acsbg2 or Slc27a2 or Acsl1 or Acsl6 or Acsl5

990. Long-Chain-Fatty-Acid Coenzyme A Ligase
   CoA + tetradecanoic acid + atp c10h12n5o13p3 <-> amp c10h12n5o7p + myristoyl coenzyme a + diphosphate  (endoplasmic reticulum)
   Genes: Acsl4 or Acsbg1 or Acsl3 or Acsbg2 or Slc27a2 or Acsl1 or Acsl6 or Acsl5

991. Long-Chain-Fatty-Acid Coenzyme A Ligase
   CoA + 5z-tetradecenoic acid + atp c10h12n5o13p3 <-> amp c10h12n5o7p + (5Z)-tetradecenoyl-CoA(4-) + diphosphate  (endoplasmic reticulum)
   Genes: Acsl4 or Acsbg1 or Acsl3 or Acsbg2 or Slc27a2 or Acsl1 or Acsl6 or Acsl5

992. Long-Chain-Fatty-Acid Coenzyme A Ligase
   CoA + 9e-tetradecenoic acid (n-c14:1) + atp c10h12n5o13p3 <-> amp c10h12n5o7p + 9e-tetradecenoyl coenzyme a + diphosphate  (endoplasmic reticulum)
   Genes: Acsl4 or Acsbg1 or Acsl3 or Acsbg2 or Slc27a2 or Acsl1 or Acsl6 or Acsl5

993. Long-Chain-Fatty-Acid Coenzyme A Ligase
   CoA + 7z-tetradecenoic acid + atp c10h12n5o13p3 <-> amp c10h12n5o7p + cis-7-tetradecenoyl-CoA + diphosphate  (endoplasmic reticulum)
   Genes: Acsl4 or Acsbg1 or Acsl3 or Acsbg2 or Slc27a2 or Acsl1 or Acsl6 or Acsl5

994. Long-Chain-Fatty-Acid Coenzyme A Ligase
   CoA + pentadecanoic acid + atp c10h12n5o13p3 <-> amp c10h12n5o7p + pentadecanoyl coenzyme a + diphosphate  (endoplasmic reticulum)
   Genes: Acsl4 or Acsbg1 or Acsl3 or Acsbg2 or Slc27a2 or Acsl1 or Acsl6 or Acsl5

995. Long-Chain-Fatty-Acid Coenzyme A Ligase
   CoA + 7z-hexadecenoic acid + atp c10h12n5o13p3 <-> amp c10h12n5o7p + 7z-hexadecenoyl coenzyme a + diphosphate  (endoplasmic reticulum)
   Genes: Acsl4 or Acsbg1 or Acsl3 or Acsbg2 or Slc27a2 or Acsl1 or Acsl6 or Acsl5

996. Long-Chain-Fatty-Acid Coenzyme A Ligase
   CoA + margaric acid + atp c10h12n5o13p3 <-> amp c10h12n5o7p + heptadecanoyl coenzyme a + diphosphate  (endoplasmic reticulum)
   Genes: Acsl4 or Acsbg1 or Acsl3 or Acsbg2 or Slc27a2 or Acsl1 or Acsl6 or Acsl5

997. Long-Chain-Fatty-Acid Coenzyme A Ligase
   CoA + 10z-heptadecenoic acid + atp c10h12n5o13p3 <-> amp c10h12n5o7p + 10z-heptadecenoyl coenzyme a + diphosphate  (endoplasmic reticulum)
   Genes: Acsl4 or Acsbg1 or Acsl3 or Acsbg2 or Slc27a2 or Acsl1 or Acsl6 or Acsl5

998. Long-Chain-Fatty-Acid Coenzyme A Ligase
   CoA + 9z-heptadecenoic acid + atp c10h12n5o13p3 <-> amp c10h12n5o7p + 9z-heptadecenoyl coenzyme a + diphosphate  (endoplasmic reticulum)
   Genes: Acsl4 or Acsbg1 or Acsl3 or Acsbg2 or Slc27a2 or Acsl1 or Acsl6 or Acsl5

999. Long-Chain-Fatty-Acid Coenzyme A Ligase
   CoA + atp c10h12n5o13p3 + octadecanoate (n-c18:0) <-> amp c10h12n5o7p + diphosphate + stearoyl-coa (n-c18:0coa)  (endoplasmic reticulum)
   Genes: Acsl4 or Acsbg1 or Acsl3 or Acsbg2 or Slc27a2 or Acsl1 or Acsl6 or Acsl5

1000. fatty-acyl-CoA elongase (n-C20:0CoA)
   H+ + stearoyl-coa (n-c18:0coa) + malonyl-coa -> co2 + CoA + 3-oxoicosanoyl-coa  (endoplasmic reticulum)
   Genes: Elovl7 or Elovl3

1001. Hydroxysteroid 17-Beta Dehydrogenase 2 (n-C20:0CoA)
   H+ + NADPH + 3-oxoicosanoyl-coa <-> NADP+ + 3-hydroxyeicosanoyl-coa (4-)  (endoplasmic reticulum)
   Genes: Hsd17b12

1002. Hydroxy-Acyl-CoA Dehydrogenase (n-C20:0CoA)
   3-hydroxyeicosanoyl-coa (4-) <-> h2o + trans-2-icosenoyl-CoA(4-)  (endoplasmic reticulum)
   Genes: Hacd3 or Hacd2 or Hacd1 or Hacd4

1003. Trans-2,3-Enoyl-CoA Reductase (n-C20:0CoA)
   H+ + NADPH + trans-2-icosenoyl-CoA(4-) <-> NADP+ + arachidyl coenzyme a  (endoplasmic reticulum)
   Genes: Tecr or Tecrl

1004. fatty-acyl-CoA elongase (n-C22:0CoA)
   H+ + arachidyl coenzyme a + malonyl-coa -> co2 + CoA + 3-oxodocosanoyl-coa(4-)  (endoplasmic reticulum)
   Genes: Elovl1 or Elovl7 or Elovl3

1005. Hydroxysteroid 17-Beta Dehydrogenase 2 (n-C22:0CoA)
   H+ + NADPH + 3-oxodocosanoyl-coa(4-) <-> NADP+ + 3-hydroxydocosanoyl-coa (4-)  (endoplasmic reticulum)
   Genes: Hsd17b12

1006. Hydroxy-Acyl-CoA Dehydrogenase (n-C22:0CoA)
   3-hydroxydocosanoyl-coa (4-) <-> h2o + (2e)-docosenoyl coenzyme a  (endoplasmic reticulum)
   Genes: Hacd2 or Hacd1

1007. Trans-2,3-Enoyl-CoA Reductase (n-C22:0CoA)
   H+ + NADPH + (2e)-docosenoyl coenzyme a <-> NADP+ + docosanoyl coenzyme a  (endoplasmic reticulum)
   Genes: Tecr or Tecrl

1008. fatty-acyl-CoA elongase (n-C24:0CoA)
   H+ + docosanoyl coenzyme a + malonyl-coa -> co2 + CoA + 3-oxotetracosanoyl-coa  (endoplasmic reticulum)
   Genes: Elovl1 or Elovl7 or Elovl3

1009. Hydroxysteroid 17-Beta Dehydrogenase 2 (n-C24:0CoA)
   H+ + NADPH + 3-oxotetracosanoyl-coa <-> NADP+ + 3-hydroxytetracosanoyl-coa  (endoplasmic reticulum)
   Genes: Hsd17b12

1010. Hydroxy-Acyl-CoA Dehydrogenase (n-C24:0CoA)
   3-hydroxytetracosanoyl-coa <-> h2o + (2e)-tetracosenoyl-coa  (endoplasmic reticulum)
   Genes: Hacd2 or Hacd1

1011. Trans-2,3-Enoyl-CoA Reductase (n-C24:0CoA)
   H+ + NADPH + (2e)-tetracosenoyl-coa <-> NADP+ + Lignoceroyl coenzyme A  (endoplasmic reticulum)
   Genes: Tecr or Tecrl

1012. fatty-acyl-CoA elongase (n-C26:0CoA)
   H+ + Lignoceroyl coenzyme A + malonyl-coa -> co2 + CoA + 3 oxohexacosyl coa  (endoplasmic reticulum)
   Genes: Elovl1

1013. Hydroxysteroid 17-Beta Dehydrogenase 2 (n-C26:0CoA)
   H+ + NADPH + 3 oxohexacosyl coa <-> NADP+ + 3-hydroxyhexacosanoyl coa  (endoplasmic reticulum)
   Genes: Hsd17b12

1014. Hydroxy-Acyl-CoA Dehydrogenase (n-C26:0CoA)
   3-hydroxyhexacosanoyl coa <-> h2o + trans-2,3-dehydrohexacosanoyl-coa  (endoplasmic reticulum)
   Genes: Hacd2 or Hacd1

1015. Trans-2,3-Enoyl-CoA Reductase (n-C26:0CoA)
   5 H+ + NADPH + trans-2,3-dehydrohexacosanoyl-coa <-> NADP+ + hexacosanoyl coa n c260coa c47h82n7o17p3s  (endoplasmic reticulum)
   Genes: Tecr or Tecrl

1016. Long-Chain-Fatty-Acid Coenzyme A Ligase
   CoA + Hexacosanoic acid + atp c10h12n5o13p3 <-> amp c10h12n5o7p + hexacosanoyl coa n c260coa c47h82n7o17p3s + diphosphate  (endoplasmic reticulum)
   Genes: Acsl4 or Acsbg1 or Acsl3 or Acsbg2 or Slc27a2 or Acsl1 or Acsl6 or Acsl5

1017. Long-Chain-Fatty-Acid Coenzyme A Ligase
   CoA + lignocerate + atp c10h12n5o13p3 <-> amp c10h12n5o7p + Lignoceroyl coenzyme A + diphosphate  (endoplasmic reticulum)
   Genes: Acsl4 or Acsbg1 or Acsl3 or Acsbg2 or Slc27a2 or Acsl1 or Acsl6 or Acsl5

1018. Long-Chain-Fatty-Acid Coenzyme A Ligase
   CoA + docosanoic acid + atp c10h12n5o13p3 <-> amp c10h12n5o7p + docosanoyl coenzyme a + diphosphate  (endoplasmic reticulum)
   Genes: Acsl4 or Acsbg1 or Acsl3 or Acsbg2 or Slc27a2 or Acsl1 or Acsl6 or Acsl5

1019. Long-Chain-Fatty-Acid Coenzyme A Ligase
   CoA + arachidic acid + atp c10h12n5o13p3 <-> amp c10h12n5o7p + arachidyl coenzyme a + diphosphate  (endoplasmic reticulum)
   Genes: Acsl4 or Acsbg1 or Acsl3 or Acsbg2 or Slc27a2 or Acsl1 or Acsl6 or Acsl5

1020. Trans-2,3-Enoyl-CoA Reductase (n-C18:0CoA)
   H+ + NADPH + trans-octadec-2-enoyl-coa <-> NADP+ + stearoyl-coa (n-c18:0coa)  (endoplasmic reticulum)
   Genes: Tecr or Tecrl

1021. Long-Chain-Fatty-Acid Coenzyme A Ligase
   CoA + elaidic acid + atp c10h12n5o13p3 <-> amp c10h12n5o7p + 9e-octadecenoic acid + diphosphate  (endoplasmic reticulum)
   Genes: Acsl4 or Acsbg1 or Acsl3 or Acsbg2 or Slc27a2 or Acsl1 or Acsl6 or Acsl5

1022. Long-Chain-Fatty-Acid Coenzyme A Ligase
   CoA + 13z-octadecenoic acid + atp c10h12n5o13p3 <-> amp c10h12n5o7p + 13z-octadecenoyl coenzyme a + diphosphate  (endoplasmic reticulum)
   Genes: Acsl4 or Acsbg1 or Acsl3 or Acsbg2 or Slc27a2 or Acsl1 or Acsl6 or Acsl5

1023. Long-Chain-Fatty-Acid Coenzyme A Ligase
   CoA + vaccenic acid + atp c10h12n5o13p3 <-> amp c10h12n5o7p + cis-vaccenoyl CoA + diphosphate  (endoplasmic reticulum)
   Genes: Acsl4 or Acsbg1 or Acsl3 or Acsbg2 or Slc27a2 or Acsl1 or Acsl6 or Acsl5

1024. Trans-2,3-Enoyl-CoA Reductase (n-C18:1CoA)
   H+ + NADPH + (2E,9Z)-octadecadienoyl-CoA(4-) <-> NADP+ + cis-vaccenoyl CoA  (endoplasmic reticulum)
   Genes: Tecr or Tecrl

1025. Long-Chain-Fatty-Acid Coenzyme A Ligase
   CoA + linoelaidic acid (all trans c18:2) + atp c10h12n5o13p3 <-> amp c10h12n5o7p + 6Z,9Z-octadecadienoyl-CoA + diphosphate  (endoplasmic reticulum)
   Genes: Acsl4 or Acsbg1 or Acsl3 or Acsbg2 or Slc27a2 or Acsl1 or Acsl6 or Acsl5

1026. Long-Chain-Fatty-Acid Coenzyme A Ligase
   CoA + nonadecanoic acid + atp c10h12n5o13p3 <-> amp c10h12n5o7p + nonadecanoyl coenzyme a + diphosphate  (endoplasmic reticulum)
   Genes: Acsl4 or Acsbg1 or Acsl3 or Acsbg2 or Slc27a2 or Acsl1 or Acsl6 or Acsl5

1027. Long-Chain-Fatty-Acid Coenzyme A Ligase
   CoA + 11-cis-eicosenoate + atp c10h12n5o13p3 <-> amp c10h12n5o7p + 11-cis-eicosenoyl-coa + diphosphate  (endoplasmic reticulum)
   Genes: Acsl4 or Acsbg1 or Acsl3 or Acsbg2 or Slc27a2 or Acsl1 or Acsl6 or Acsl5

1028. RE3225
   H+ + 11-cis-eicosenoyl-coa + malonyl-coa -> co2 + CoA + 3-oxo-13cis-docosenoyl-coa  (endoplasmic reticulum)
   Genes: Elovl1 or Elovl2 or Elovl3 or Elovl4 or Elovl5 or LOC100763438 or Elovl7

1029. RE3230
   H+ + NADPH + 3-oxo-13cis-docosenoyl-coa <-> NADP+ + 3(s)-hydroxy-13cis-docosenoyl-coa  (endoplasmic reticulum)

1030. Hydroxy-Acyl-CoA Dehydrogenase (n-C22:1CoA)
   3(s)-hydroxy-13cis-docosenoyl-coa <-> h2o + trans,cis-2,13-docosadienoyl-coa  (endoplasmic reticulum)
   Genes: Ehhadh

1031. RE3232
   H+ + NADPH + trans,cis-2,13-docosadienoyl-coa <-> NADP+ + Docosenoyl-CoA  (endoplasmic reticulum)
   Genes: Tecr

1032. fatty-acyl-CoA elongase (n-C24:1CoA)
   H+ + Docosenoyl-CoA + malonyl-coa -> co2 + CoA + 3-oxo-docosa-7,10,13,16-all-cis-tetraenoyl-coa  (endoplasmic reticulum)
   Genes: Elovl1

1033. Hydroxysteroid 17-Beta Dehydrogenase 2 (n-C24:1CoA)
   H+ + NADPH + 3-oxo-docosa-7,10,13,16-all-cis-tetraenoyl-coa <-> NADP+ + (3R,15Z)-3-hydroxytetracosenoyl-CoA(4-)  (endoplasmic reticulum)
   Genes: Hsd17b12

1034. Hydroxy-Acyl-CoA Dehydrogenase (n-C24:1CoA)
   (3R,15Z)-3-hydroxytetracosenoyl-CoA(4-) <-> h2o + trans,cis-2,15-tetracosadienoyl-coa  (endoplasmic reticulum)
   Genes: Hacd3 or Hacd2 or Hacd1 or Hacd4

1035. RE3236
   H+ + NADPH + trans,cis-2,15-tetracosadienoyl-coa <-> NADP+ + nervonyl coenzyme a  (endoplasmic reticulum)
   Genes: Tecr

1036. Long-Chain-Fatty-Acid Coenzyme A Ligase
   CoA + nervonic acid + atp c10h12n5o13p3 <-> amp c10h12n5o7p + nervonyl coenzyme a + diphosphate  (endoplasmic reticulum)
   Genes: Acsl4 or Acsbg1 or Acsl3 or Acsbg2 or Slc27a2 or Acsl1 or Acsl6 or Acsl5

1037. Long-Chain-Fatty-Acid Coenzyme A Ligase
   CoA + 13-docosenoate + atp c10h12n5o13p3 <-> amp c10h12n5o7p + Docosenoyl-CoA + diphosphate  (endoplasmic reticulum)
   Genes: Acsl4 or Acsbg1 or Acsl3 or Acsbg2 or Slc27a2 or Acsl1 or Acsl6 or Acsl5

1038. RE3226
   H+ + Docosenoyl-CoA + malonyl-coa -> co2 + CoA + 3-oxo-cis-15-tetracosaenoyl-coa  (endoplasmic reticulum)
   Genes: Elovl1 or Elovl2 or Elovl3 or Elovl4 or Elovl5 or LOC100763438 or Elovl7

1039. RE3234
   H+ + NADPH + 3-oxo-cis-15-tetracosaenoyl-coa <-> NADP+ + 3(s)-hydroxy-cis-15-tetracosaenoyl-coa  (endoplasmic reticulum)

1040. Hydroxy-Acyl-CoA Dehydrogenase (n-C22:4CoA)
   3(s)-hydroxy-cis-15-tetracosaenoyl-coa <-> h2o + 2e,7z,10z,13z,16z-docosapentaenoyl-coa  (endoplasmic reticulum)
   Genes: Hacd3 or Hacd2 or Hacd1 or Hacd4

1041. RE3153R
   3(s)-hydroxy-docosa-7,10,13,16-all-cis-tetraenoyl-coa <-> h2o + 2e,7z,10z,13z,16z-docosapentaenoyl-coa  (endoplasmic reticulum)
   Genes: Ehhadh

1042. Trans-2,3-Enoyl-CoA Reductase (n-C22:4CoA)
   H+ + NADPH + 2e,7z,10z,13z,16z-docosapentaenoyl-coa <-> NADP+ + adrenyl coenzyme a  (endoplasmic reticulum)
   Genes: Tecr or Tecrl

1043. fatty-acyl-CoA elongase (n-C24:4CoA)
   H+ + adrenyl coenzyme a + malonyl-coa -> co2 + CoA + 3-oxo-tetracosa-9,12,15,18-all-cis-tetraenoyl-coa  (endoplasmic reticulum)
   Genes: Elovl1 or Elovl7 or Elovl5 or Elovl4 or Elovl3 or Elovl2 or LOC100763438

1044. Hydroxysteroid 17-Beta Dehydrogenase 2 (n-C24:4CoA)
   H+ + NADPH + 3-oxo-tetracosa-9,12,15,18-all-cis-tetraenoyl-coa <-> NADP+ + 3(s)-hydroxy-tetracosa-12,15,18,21-all-cis-tetraenoyl-coa  (endoplasmic reticulum)

1045. Hydroxy-Acyl-CoA Dehydrogenase (n-C24:4CoA)
   3(s)-hydroxy-tetracosa-12,15,18,21-all-cis-tetraenoyl-coa <-> h2o + 2-trans-9,12,15,18-all-cis-tetracosapentaenoyl-coa  (endoplasmic reticulum)
   Genes: Ehhadh

1046. Trans-2,3-Enoyl-CoA Reductase (n-C24:4CoA)
   H+ + NADPH + 2-trans-9,12,15,18-all-cis-tetracosapentaenoyl-coa <-> NADP+ + tetracosatetraenoyl coenzyme a  (endoplasmic reticulum)
   Genes: Tecr or Tecrl

1047. fatty acyl-CoA desaturase (n-C24:4CoA -> n-C24:5CoA)
   o2 + 2 H+ + tetracosatetraenoyl coenzyme a + 2 ferrocytochrome b5 -> 2 h2o + tetracosapentaenoyl coenzyme a, n-6 + 2 ferricytochrome b5  (endoplasmic reticulum)
   Genes: Fads2 or Fads3

1048. Long-Chain-Fatty-Acid- Coenzyme A Ligase
   CoA + 6z,9z,12z,15z,18z-tetracosapentaenoic acid + atp c10h12n5o13p3 <-> amp c10h12n5o7p + tetracosapentaenoyl coenzyme a, n-6 + diphosphate  (endoplasmic reticulum)
   Genes: Slc27a2 or Acsl4 or Acsl3 or Acsl1 or Acsl5 or Acsl6

1049. Long-Chain-Fatty-Acid Coenzyme A Ligase
   CoA + 9z,12z,15z,18z-tetracosatetraenoic acid + atp c10h12n5o13p3 <-> amp c10h12n5o7p + tetracosatetraenoyl coenzyme a + diphosphate  (endoplasmic reticulum)
   Genes: Acsl4 or Acsbg1 or Acsl3 or Acsbg2 or Slc27a2 or Acsl1 or Acsl6 or Acsl5

1050. RE3175R
   H+ + NADPH + 3-oxo-tetracosa-12,15,18,21-all-cis-tetraenoyl-coa <-> NADP+ + 3(s)-hydroxy-tetracosa-12,15,18,21-all-cis-tetraenoyl-coa  (endoplasmic reticulum)
   Genes: Tecr

1051. RE3176
   3(s)-hydroxy-tetracosa-12,15,18,21-all-cis-tetraenoyl-coa <-> h2o + trans,cis,cis,cis,cis-2,12,15,18,21-tetracosapentaenoyl-coa  (endoplasmic reticulum)
   Genes: Ehhadh

1052. RE3173
   H+ + NADPH + trans,cis,cis,cis,cis-2,12,15,18,21-tetracosapentaenoyl-coa <-> NADP+ + all-cis-12,15,18,21-tetracosatetraenoyl-coa  (endoplasmic reticulum)
   Genes: Tecr

1053. Long-Chain-Fatty-Acid Coenzyme A Ligase
   CoA + adrenic acid + atp c10h12n5o13p3 <-> amp c10h12n5o7p + adrenyl coenzyme a + diphosphate  (endoplasmic reticulum)
   Genes: Acsl4 or Acsbg1 or Acsl3 or Acsbg2 or Slc27a2 or Acsl1 or Acsl6 or Acsl5

1054. Long-Chain-Fatty-Acid Coenzyme A Ligase
   CoA + 13z-eicosenoic acid + atp c10h12n5o13p3 <-> amp c10h12n5o7p + 13z-eicosenoyl coenzyme a + diphosphate  (endoplasmic reticulum)
   Genes: Acsl4 or Acsbg1 or Acsl3 or Acsbg2 or Slc27a2 or Acsl1 or Acsl6 or Acsl5

1055. Long-Chain-Fatty-Acid Coenzyme A Ligase
   CoA + 9z-eicosenoic acid + atp c10h12n5o13p3 <-> amp c10h12n5o7p + 9z-eicosenoyl coenzyme a + diphosphate  (endoplasmic reticulum)
   Genes: Acsl4 or Acsbg1 or Acsl3 or Acsbg2 or Slc27a2 or Acsl1 or Acsl6 or Acsl5

1056. Long-Chain-Fatty-Acid Coenzyme A Ligase
   CoA + 8z,11z-eicosadienoic acid + atp c10h12n5o13p3 <-> amp c10h12n5o7p + 8z,11z-eicosadienoyl coenzyme a + diphosphate  (endoplasmic reticulum)
   Genes: Acsl4 or Acsbg1 or Acsl3 or Acsbg2 or Slc27a2 or Acsl1 or Acsl6 or Acsl5

1057. Long-Chain-Fatty-Acid Coenzyme A Ligase
   CoA + 5z,8z,11z-eicosatrienoic acid + atp c10h12n5o13p3 <-> H+ + amp c10h12n5o7p + 5z,8z,11z-eicosatrienoyl coenzyme a + diphosphate  (endoplasmic reticulum)
   Genes: Acsl4 or Acsbg1 or Acsl3 or Acsbg2 or Slc27a2 or Acsl1 or Acsl6 or Acsl5

1058. Long-Chain-Fatty-Acid Coenzyme A Ligase
   CoA + heneicosanoic acid + atp c10h12n5o13p3 <-> amp c10h12n5o7p + heneicosanoyl coenzyme a + diphosphate  (endoplasmic reticulum)
   Genes: Acsl4 or Acsbg1 or Acsl3 or Acsbg2 or Slc27a2 or Acsl1 or Acsl6 or Acsl5

1059. Long-Chain-Fatty-Acid Coenzyme A Ligase
   CoA + 11z-docosenoic acid + atp c10h12n5o13p3 <-> amp c10h12n5o7p + 11z-docosenoyl coenzyme a + diphosphate  (endoplasmic reticulum)
   Genes: Acsl4 or Acsbg1 or Acsl3 or Acsbg2 or Slc27a2 or Acsl1 or Acsl6 or Acsl5

1060. Long-Chain-Fatty-Acid Coenzyme A Ligase
   CoA + tricosanoic acid + atp c10h12n5o13p3 <-> amp c10h12n5o7p + tricosanoyl coenzyme a + diphosphate  (endoplasmic reticulum)
   Genes: Acsl4 or Acsbg1 or Acsl3 or Acsbg2 or Slc27a2 or Acsl1 or Acsl6 or Acsl5

1061. Long-Chain-Fatty-Acid Coenzyme A Ligase
   CoA + 17z-hexacosenoic acid + atp c10h12n5o13p3 <-> amp c10h12n5o7p + 17z-hexacosenoyl coenzyme a + diphosphate  (endoplasmic reticulum)
   Genes: Acsl4 or Acsbg1 or Acsl3 or Acsbg2 or Slc27a2 or Acsl1 or Acsl6 or Acsl5

1062. Long-Chain-Fatty-Acid Coenzyme A Ligase
   CoA + stearidonic acid c18:4, n-3 + atp c10h12n5o13p3 <-> amp c10h12n5o7p + stearidonyl coenzyme a + diphosphate  (endoplasmic reticulum)
   Genes: Acsl4 or Acsbg1 or Acsl3 or Acsbg2 or Slc27a2 or Acsl1 or Acsl6 or Acsl5

1063. fatty-acyl-CoA elongase (n-C20:4CoA)
   H+ + stearidonyl coenzyme a + malonyl-coa -> co2 + CoA + 3-oxo-eicosa-8,11,14,17-all-cis-tetraenoyl-coa  (endoplasmic reticulum)
   Genes: Elovl5

1064. Hydroxysteroid 17-Beta Dehydrogenase 2 (n-C20:4CoA)
   H+ + NADPH + 3-oxo-eicosa-8,11,14,17-all-cis-tetraenoyl-coa <-> NADP+ + 3(s)-hydroxy-all-cis-8,11,14,17-eicosatetraenoyl-coa  (endoplasmic reticulum)
   Genes: Hsd17b12

1065. Hydroxy-Acyl-CoA Dehydrogenase (n-C20:4CoA)
   3(s)-hydroxy-all-cis-8,11,14,17-eicosatetraenoyl-coa <-> h2o + eicosa-2e,8z,11z,14z,17z-pentaenoyl-coa  (endoplasmic reticulum)
   Genes: Hacd3 or Hacd2 or Hacd1 or Hacd4

1066. RE3106R
   H+ + NADPH + eicosa-2e,8z,11z,14z,17z-pentaenoyl-coa <-> NADP+ + eicosatetranoyl coenzyme a  (endoplasmic reticulum)
   Genes: Tecr

1067. fatty acyl-CoA desaturase (n-C20:4CoA -> n-C20:5CoA)
   o2 + 2 H+ + eicosatetranoyl coenzyme a + 2 ferrocytochrome b5 -> 2 h2o + timnodonyl coenzyme a + 2 ferricytochrome b5  (endoplasmic reticulum)
   Genes: LOC100773095

1068. fatty-acyl-CoA elongase (n-C22:5CoA)
   H+ + timnodonyl coenzyme a + malonyl-coa -> co2 + CoA + 3-oxo-docosa-7,10,13,16,19-all-cis-pentaenoyl-coa  (endoplasmic reticulum)
   Genes: Elovl5 or Elovl2

1069. Hydroxysteroid 17-Beta Dehydrogenase 2 (n-C22:5CoA)
   H+ + NADPH + 3-oxo-docosa-7,10,13,16,19-all-cis-pentaenoyl-coa <-> NADP+ + 3(s)-hydroxy-docosa-7,10,13,16,19-all-cis-pentaenoyl-coa  (endoplasmic reticulum)
   Genes: Hsd17b12

1070. Hydroxy-Acyl-CoA Dehydrogenase (n-C22:5CoA)
   3(s)-hydroxy-docosa-7,10,13,16,19-all-cis-pentaenoyl-coa <-> h2o + 2-trans-7,10,13,16,19-all-cis-docosahexaenoyl-coa  (endoplasmic reticulum)
   Genes: Hacd3 or Hacd2 or Hacd1 or Hacd4

1071. RE3119R
   H+ + NADPH + 2-trans-7,10,13,16,19-all-cis-docosahexaenoyl-coa <-> NADP+ + clupanodonyl coa  (endoplasmic reticulum)
   Genes: Tecr

1072. fatty-acyl-CoA elongase (n-C24:5CoA)
   H+ + clupanodonyl coa + malonyl-coa -> co2 + CoA + 3-oxo-(9z,12z,15z,18z,21z)-tetracosapentaenoyl-coa  (endoplasmic reticulum)
   Genes: Elovl2

1073. Hydroxysteroid 17-Beta Dehydrogenase 2 (n-C24:5CoA)
   H+ + NADPH + 3-oxo-(9z,12z,15z,18z,21z)-tetracosapentaenoyl-coa <-> NADP+ + 3r-hydroxy-(9z,12z,15z,18z,21z)-tetracosapentaenoyl-coa  (endoplasmic reticulum)
   Genes: Hsd17b12

1074. Hydroxy-Acyl-CoA Dehydrogenase (n-C24:5CoA)
   3r-hydroxy-(9z,12z,15z,18z,21z)-tetracosapentaenoyl-coa <-> h2o + (2e,9z,12z,15z,18z,21z)-tetracosahexaenoyl-coa  (endoplasmic reticulum)
   Genes: Hacd3 or Hacd2 or Hacd1 or Hacd4

1075. Trans-2,3-Enoyl-CoA Reductase (n-C24:5CoA)
   H+ + NADPH + (2e,9z,12z,15z,18z,21z)-tetracosahexaenoyl-coa <-> NADP+ + tetracosapentaenoyl coenzyme a, n-3  (endoplasmic reticulum)
   Genes: Tecr or Tecrl

1076. fatty acyl-CoA desaturase (n-C24:5CoA -> n-C24:6CoA)
   o2 + 2 H+ + tetracosapentaenoyl coenzyme a, n-3 + 2 ferrocytochrome b5 -> 2 h2o + tetracosahexaenoyl coenzyme a + 2 ferricytochrome b5  (endoplasmic reticulum)
   Genes: Fads2 or Fads3

1077. Long-Chain-Fatty-Acid- Coenzyme A Ligase
   CoA + 6z,9z,12z,15z,18z,21z-tetracosahexaenoic acid + atp c10h12n5o13p3 <-> amp c10h12n5o7p + tetracosahexaenoyl coenzyme a + diphosphate  (endoplasmic reticulum)
   Genes: Slc27a2 or Acsl4 or Acsl3 or Acsl1 or Acsl5 or Acsl6

1078. Long-Chain-Fatty-Acid Coenzyme A Ligase
   CoA + 9z,12z,15z,18z,21z-tetracosapentaenoic acid + atp c10h12n5o13p3 <-> amp c10h12n5o7p + tetracosapentaenoyl coenzyme a, n-3 + diphosphate  (endoplasmic reticulum)
   Genes: Acsl4 or Acsbg1 or Acsl3 or Acsbg2 or Slc27a2 or Acsl1 or Acsl6 or Acsl5

1079. Long-Chain-Fatty-Acid Coenzyme A Ligase
   CoA + docosapentaenoic acid + atp c10h12n5o13p3 <-> amp c10h12n5o7p + clupanodonyl coa + diphosphate  (endoplasmic reticulum)
   Genes: Acsl4 or Acsbg1 or Acsl3 or Acsbg2 or Slc27a2 or Acsl1 or Acsl6 or Acsl5

1080. Long-Chain-Fatty-Acid- Coenzyme A Ligase
   CoA + 5,8,11,14,17-eicosapentenoic acid + atp c10h12n5o13p3 <-> amp c10h12n5o7p + timnodonyl coenzyme a + diphosphate  (endoplasmic reticulum)
   Genes: Acsl3

1081. Long-Chain-Fatty-Acid Coenzyme A Ligase
   CoA + omega-3-arachidonic acid + atp c10h12n5o13p3 <-> amp c10h12n5o7p + eicosatetranoyl coenzyme a + diphosphate  (endoplasmic reticulum)
   Genes: Acsl4 or Acsbg1 or Acsl3 or Acsbg2 or Slc27a2 or Acsl1 or Acsl6 or Acsl5

1082. Long-Chain-Fatty-Acid Coenzyme A Ligase
   CoA + cervonic acid, c22:6 n-3 + atp c10h12n5o13p3 <-> amp c10h12n5o7p + cervonyl coenzyme a + diphosphate  (endoplasmic reticulum)
   Genes: Acsl4 or Acsbg1 or Acsl3 or Acsbg2 or Slc27a2 or Acsl1 or Acsl6 or Acsl5

1083. Long-Chain-Fatty-Acid Coenzyme A Ligase
   CoA + 11z,14z,17z-eicosatrienoic acid + atp c10h12n5o13p3 <-> amp c10h12n5o7p + 11z,14z,17z-eicosatrienoyl coenzyme a + diphosphate  (endoplasmic reticulum)
   Genes: Acsl4 or Acsbg1 or Acsl3 or Acsbg2 or Slc27a2 or Acsl1 or Acsl6 or Acsl5

1084. Long-Chain-Fatty-Acid Coenzyme A Ligase
   CoA + 13z,16z,19z-docosatrienoic acid + atp c10h12n5o13p3 <-> amp c10h12n5o7p + 13z,16z,19z-docosatrienoyl coenzyme a + diphosphate  (endoplasmic reticulum)
   Genes: Acsl4 or Acsbg1 or Acsl3 or Acsbg2 or Slc27a2 or Acsl1 or Acsl6 or Acsl5

1085. Long-Chain-Fatty-Acid Coenzyme A Ligase
   CoA + dihomo-gamma-linolenic acid (n-6) + atp c10h12n5o13p3 <-> amp c10h12n5o7p + dihomo-gamma-linolenyl coenzyme a + diphosphate  (endoplasmic reticulum)
   Genes: Acsl4 or Acsbg1 or Acsl3 or Acsbg2 or Slc27a2 or Acsl1 or Acsl6 or Acsl5

1086. fatty acyl-CoA desaturase (n-C20:3CoA -> n-C20:4CoA)
   o2 + 2 H+ + dihomo-gamma-linolenyl coenzyme a + 2 ferrocytochrome b5 -> 2 h2o + c20:4-coa + 2 ferricytochrome b5  (endoplasmic reticulum)
   Genes: LOC100773095

1087. fatty-acyl-CoA elongase (n-C22:4CoA)
   H+ + c20:4-coa + malonyl-coa -> co2 + CoA + 3-oxo-cis-15-tetracosaenoyl-coa  (endoplasmic reticulum)
   Genes: Elovl5 or Elovl2

1088. RE3151R
   H+ + c20:4-coa + malonyl-coa -> co2 + CoA + (7Z,10Z,13Z,16Z)-3-oxodocosatetraenoyl-CoA(4-)  (endoplasmic reticulum)
   Genes: Elovl1 or Elovl2 or Elovl3 or Elovl4 or Elovl5 or LOC100763438 or Elovl7

1089. RE3152R
   H+ + NADPH + (7Z,10Z,13Z,16Z)-3-oxodocosatetraenoyl-CoA(4-) <-> NADP+ + 3(s)-hydroxy-docosa-7,10,13,16-all-cis-tetraenoyl-coa  (endoplasmic reticulum)
   Genes: Tecr

1090. arachidonoyl-CoA:L-carnitine O-arachidonoyltransferase
   c20:4-coa + l-carnitine <-> CoA + c20:4 carnitine  (endoplasmic reticulum)
   Genes: Cpt1a and Cpt2

1091. RE3104
   H+ + NADPH + (2E,8Z,11Z,14Z)-icosatetraenoyl-CoA(4-) <-> NADP+ + dihomo-gamma-linolenyl coenzyme a  (endoplasmic reticulum)
   Genes: Tecr

1092. RE3165R
   H+ + dihomo-gamma-linolenyl coenzyme a + malonyl-coa -> co2 + CoA + 3-oxo-docosa-cis,cis,cis-10,13,16-trienoyl coenzyme a  (endoplasmic reticulum)
   Genes: Elovl1 or Elovl2 or Elovl3 or Elovl4 or Elovl5 or LOC100763438 or Elovl7

1093. RE3166R
   H+ + NADPH + 3-oxo-docosa-cis,cis,cis-10,13,16-trienoyl coenzyme a <-> NADP+ + 3(s)-hydroxy-10,13,16-all-cis-docosatrienoyl coenzyme a  (endoplasmic reticulum)
   Genes: Tecr

1094. RE3167R
   3(s)-hydroxy-10,13,16-all-cis-docosatrienoyl coenzyme a <-> h2o + trans,cis,cis,cis-2,10,13,16-docosatetraenoyl coenzyme a  (endoplasmic reticulum)
   Genes: Ehhadh

1095. RE3168R
   H+ + NADPH + trans,cis,cis,cis-2,10,13,16-docosatetraenoyl coenzyme a <-> NADP+ + 10z,13z,16z-docosatrienoyl coenzyme a  (endoplasmic reticulum)
   Genes: Tecr

1096. Long-Chain-Fatty-Acid Coenzyme A Ligase
   CoA + (4z,7z,10z,13z,16z)-docosa-4,7,10,13,16-pentaenoic acid + atp c10h12n5o13p3 <-> amp c10h12n5o7p + docosa-4,7,10,13,16-pentaenoyl coenzyme a + diphosphate  (endoplasmic reticulum)
   Genes: Acsl4 or Acsbg1 or Acsl3 or Acsbg2 or Slc27a2 or Acsl1 or Acsl6 or Acsl5

1097. Long-Chain-Fatty-Acid Coenzyme A Ligase
   CoA + 11z,14z-eicosadienoic acid + atp c10h12n5o13p3 <-> amp c10h12n5o7p + (11z,14z)-icosadienoyl coenzyme a + diphosphate  (endoplasmic reticulum)
   Genes: Acsl4 or Acsbg1 or Acsl3 or Acsbg2 or Slc27a2 or Acsl1 or Acsl6 or Acsl5

1098. Long-Chain-Fatty-Acid Coenzyme A Ligase
   CoA + 13z,16z-docosadienoic acid + atp c10h12n5o13p3 <-> amp c10h12n5o7p + 13z,16z-docosadienoyl coenzyme a + diphosphate  (endoplasmic reticulum)
   Genes: Acsl4 or Acsbg1 or Acsl3 or Acsbg2 or Slc27a2 or Acsl1 or Acsl6 or Acsl5

1099. Acyl Coenzyme A Oxidase
   o2 + hexacosanoyl coa n c260coa c47h82n7o17p3s -> hydrogen peroxide + (2e)-hexacosenoyl coenzyme a  (peroxisome)
   Genes: Acox3 or Acox1

1100. Enoyl Coenzyme A Hydratase
   h2o + (2e)-hexacosenoyl coenzyme a -> 3-hydroxyhexacosanoyl coenzyme a  (peroxisome)
   Genes: Ehhadh

1101. 3-Hydroxyacyl Coenzyme A Dehydrogenase
   NAD+ + 3-hydroxyhexacosanoyl coenzyme a -> H+ + NADH + 3 oxohexacosyl coa c47h80n7o18p3s  (peroxisome)
   Genes: Ehhadh or Hsd17b4

1102. acetyl-CoA acyltransferase (tetracosanoyl-CoA), peroxisomal
   CoA + 3 oxohexacosyl coa c47h80n7o18p3s -> acetyl-coa + Lignoceroyl coenzyme A  (peroxisome)
   Genes: LOC100754813 or LOC100753943

1103. Medium-Chain Acyl Coenzyme A Dehydrogenase
   FAD + docosanoyl coenzyme a -> FADH2 + (2e)-docosenoyl coenzyme a  (mitochondrion)
   Genes: Acadvl or Acadl or Acadm or Acad9

1104. Enoyl Coenzyme A Hydratase
   h2o + (2e)-docosenoyl coenzyme a -> 3-hydroxydocosanoyl coenzyme a  (mitochondrion)
   Genes: Hadha or Echs1

1105. 3-Hydroxyacyl Coenzyme A Dehydrogenase
   NAD+ + 3-hydroxydocosanoyl coenzyme a -> H+ + NADH + 3-oxodocosanoyl coenzyme a  (mitochondrion)
   Genes: Hsd17b10 or Hadha or Hadh

1106. Acetyl Coenzyme A C-Acyltransferase
   CoA + 3-oxodocosanoyl coenzyme a -> acetyl-coa + arachidyl coenzyme a  (mitochondrion)
   Genes: Hadha or Hadhb or Acaa2

1107. Medium-Chain Acyl Coenzyme A Dehydrogenase
   FAD + heneicosanoyl coenzyme a -> FADH2 + (2e)-heneicosenoyl coenzyme a  (mitochondrion)
   Genes: Acadvl or Acadl or Acadm or Acad9

1108. Enoyl Coenzyme A Hydratase
   h2o + (2e)-heneicosenoyl coenzyme a -> 3-hydroxyheneicosanoyl coenzyme a  (mitochondrion)
   Genes: Hadha or Echs1

1109. 3-Hydroxyacyl Coenzyme A Dehydrogenase
   NAD+ + 3-hydroxyheneicosanoyl coenzyme a -> H+ + NADH + 3-oxoheneicosanoyl coenzyme a  (mitochondrion)
   Genes: Hsd17b10 or Hadha or Hadh

Subsystem: FATTY ACID METABOLISM